One subsystem of 165185.0 (lanl/friendlyNets), a genome-scale metabolic model of uncultured Eubacterium sp.: 5 reactions and 10 genes.
The model file names no subsystems; reactions are grouped by the subsystem or pathway that their identifiers have in BiGG, VMH, KEGG or MetaCyc, so a group may be only a fragment of its pathway.

1. glycerol:NAD+ 2-oxidoreductase, EC 1.1.1.6
   NAD + Glycerol <-> Glycerone + NADH + H+  (cytosol)
   Genes: SCJ92943.1

2. ATP:glycerone phosphotransferase, EC 2.7.1.29
   ATP + Glycerone -> ADP + H+ + Glycerone-phosphate  (cytosol)
   Genes: SCK02174.1 or SCK02170.1

3. ATP:glycerol 3-phosphotransferase, EC 2.7.1.30
   ATP + Glycerol -> ADP + H+ + Glycerol-3-phosphate  (cytosol)
   Genes: SCJ34694.1 or SCJ91733.1

4. Glycerol:NAD+ oxidoreductase, EC 1.1.1.-, 1.1.1.1, 1.1.1.21
   NAD + Glycerol <-> NADH + H+ + D-Glyceraldehyde  (cytosol)
   Genes: SCJ94663.1 or SCJ96973.1

5. D-Glyceraldehyde:NAD+ oxidoreductase, EC 1.2.1.3
   H2O + NAD + D-Glyceraldehyde -> Glycerate + NADH + 2 H+  (cytosol)
   Genes: SCJ54369.1 or SCJ69308.1 or SCJ89356.1

Genes: SCJ92943.1, SCJ34694.1, SCJ91733.1, SCJ94663.1, SCJ96973.1, SCK02174.1, SCK02170.1, SCJ54369.1, SCJ69308.1, SCJ89356.1

Subsystem: Glycerolipid metabolism